# Folate biosynthesis - Cyanobacterium endosymbiont of Epithemia clementina
KEGG pathway ceec00790
Organism: Cyanobacterium endosymbiont of Epithemia clementina (Prokaryotes > Bacteria > Cyanobacteriota > unclassified Cyanobacteria)
Derived from the reference map by orthology, which does not show that the pathway is active here.
Class: Metabolism > Metabolism of cofactors and vitamins

[PreQ1 biosynthesis, GTP => 7-Aminomethyl-7-deazaguanine (module M00988, complete in this genome)]
1) GTP => Formamidopyrimidine nucleoside triphosphate. GTP + H2O <=> Formamidopyrimidine nucleoside triphosphate (R00428, EC 3.5.4.16). Catalysed by GTP cyclohydrolase IA: folE (P3F56_08790).
2) Formamidopyrimidine nucleoside triphosphate => 2,5-Diaminopyrimidine nucleoside triphosphate. Formamidopyrimidine nucleoside triphosphate + H2O <=> 2,5-Diaminopyrimidine nucleoside triphosphate + Formate (R05046, EC 3.5.4.16). Catalysed by GTP cyclohydrolase IA: folE.
3) 2,5-Diaminopyrimidine nucleoside triphosphate <=> 2,5-Diamino-6-(5'-triphosphoryl-3',4'-trihydroxy-2'-oxopentyl)-amino-4-oxopyrimidine (R05048, EC 3.5.4.16). Catalysed by GTP cyclohydrolase IA: folE.
4) 2,5-Diamino-6-(5'-triphosphoryl-3',4'-trihydroxy-2'-oxopentyl)-amino-4-oxopyrimidine => 7,8-Dihydroneopterin 3'-triphosphate. 7,8-Dihydroneopterin 3'-triphosphate + H2O <=> 2,5-Diamino-6-(5'-triphosphoryl-3',4'-trihydroxy-2'-oxopentyl)-amino-4-oxopyrimidine (R04639, EC 3.5.4.16). Catalysed by GTP cyclohydrolase IA: folE.
5) 7,8-Dihydroneopterin 3'-triphosphate => 6-Carboxy-5,6,7,8-tetrahydropterin. 7,8-Dihydroneopterin 3'-triphosphate + H2O <=> 6-Carboxy-5,6,7,8-tetrahydropterin + Acetaldehyde + Triphosphate (R09959, EC 4.1.2.50). Catalysed by 6-pyruvoyltetrahydropterin/6-carboxytetrahydropterin synthase: P3F56_04765, queD (P3F56_07610).
6) 6-Carboxy-5,6,7,8-tetrahydropterin => 7-Carboxy-7-carbaguanine. 6-Carboxy-5,6,7,8-tetrahydropterin <=> 7-Carboxy-7-carbaguanine + Ammonia (R10002, EC 4.3.99.3). Catalysed by 7-carboxy-7-deazaguanine synthase: P3F56_05155.
7) 7-Carboxy-7-carbaguanine => 7-Cyano-7-carbaguanine. 2 ATP + Ammonia + 7-Carboxy-7-carbaguanine <=> 2 AMP + 2 Diphosphate + 7-Cyano-7-carbaguanine (R09978, EC 6.3.4.20). Catalysed by 7-cyano-7-deazaguanine synthase: queC (P3F56_04190).
8) 7-Cyano-7-carbaguanine => 7-Aminomethyl-7-carbaguanine. 7-Aminomethyl-7-carbaguanine + 2 NADP+ <=> 7-Cyano-7-carbaguanine + 2 NADPH + 2 H+ (R07605, EC 1.7.1.13). Catalysed by 7-cyano-7-deazaguanine reductase: queF (P3F56_03070).

[Tetrahydrofolate biosynthesis, GTP => THF (module M00126, partly present)]
1) GTP => Formamidopyrimidine nucleoside triphosphate. Reaction R00428 (folE), as in step 1 of module M00988.
2) Formamidopyrimidine nucleoside triphosphate => 2,5-Diaminopyrimidine nucleoside triphosphate. Reaction R05046 (folE), as in step 2 of module M00988.
3) 2,5-Diaminopyrimidine nucleoside triphosphate => 2,5-Diamino-6-(5'-triphosphoryl-3',4'-trihydroxy-2'-oxopentyl)-amino-4-oxopyrimidine. Reaction R05048 (folE), as in step 3 of module M00988.
4) 2,5-Diamino-6-(5'-triphosphoryl-3',4'-trihydroxy-2'-oxopentyl)-amino-4-oxopyrimidine => 7,8-Dihydroneopterin 3'-triphosphate. Reaction R04639 (folE), as in step 4 of module M00988.
5) 7,8-Dihydroneopterin 3'-triphosphate => Dihydroneopterin phosphate. Reaction R04638. No gene is listed for this step.
6) Dihydroneopterin phosphate => 7,8-Dihydroneopterin. Reaction R04621. No gene is listed for this step.
7) 7,8-Dihydroneopterin => 6-(Hydroxymethyl)-7,8-dihydropterin. 7,8-Dihydroneopterin <=> Glycolaldehyde + 6-(Hydroxymethyl)-7,8-dihydropterin (R03504, EC 4.1.2.25). Catalysed by 7,8-dihydroneopterin aldolase/epimerase/oxygenase: folB (P3F56_09705).
8) 6-(Hydroxymethyl)-7,8-dihydropterin => 6-Hydroxymethyl-7,8-dihydropterin diphosphate. ATP + 6-(Hydroxymethyl)-7,8-dihydropterin <=> AMP + 6-Hydroxymethyl-7,8-dihydropterin diphosphate (R03503, EC 2.7.6.3). Catalysed by 2-amino-4-hydroxy-6-hydroxymethyldihydropteridine diphosphokinase: folK (P3F56_05945).
9) From the product of step 7: 6-(Hydroxymethyl)-7,8-dihydropterin => Dihydropteroate. 6-(Hydroxymethyl)-7,8-dihydropterin + 4-Aminobenzoate <=> Dihydropteroate + H2O (R03066, EC 2.5.1.15). Catalysed by dihydropteroate synthase: folP (P3F56_07740).
10) From the product of step 8: 6-Hydroxymethyl-7,8-dihydropterin diphosphate => Dihydropteroate. 6-Hydroxymethyl-7,8-dihydropterin diphosphate + 4-Aminobenzoate <=> Diphosphate + Dihydropteroate (R03067, EC 2.5.1.15). Catalysed by dihydropteroate synthase: folP.
11) Dihydropteroate => Dihydrofolate. ATP + Dihydropteroate + L-Glutamate <=> ADP + Orthophosphate + Dihydrofolate (R02237, EC 6.3.2.12, 6.3.2.17). Catalysed by dihydrofolate synthase / folylpolyglutamate synthase: P3F56_09580.
12) Dihydrofolate <=> Tetrahydrofolate. Reaction R00936 or R00939. No gene is listed for this step.

[Further reactions]
- GTP => 2,5-Diamino-6-(5-phospho-D-ribosylamino)pyrimidin-4(3H)-one. GTP + 4 H2O <=> Formate + 2,5-Diamino-6-(5-phospho-D-ribosylamino)pyrimidin-4(3H)-one + 2 Orthophosphate (R00425, EC 3.5.4.25). Catalysed by 3,4-dihydroxy 2-butanone 4-phosphate synthase / GTP cyclohydrolase II: ribBA (P3F56_08425).
- 7,8-Dihydroneopterin 3'-triphosphate => 6-Pyruvoyltetrahydropterin. 7,8-Dihydroneopterin 3'-triphosphate <=> 6-Pyruvoyltetrahydropterin + Triphosphate (R04286, EC 4.2.3.12). Catalysed by 6-pyruvoyltetrahydropterin/6-carboxytetrahydropterin synthase: P3F56_04765, queD.
- 7,8-Dihydroneopterin => 7,8-Dihydroxanthopterin. 7,8-Dihydroneopterin + Oxygen <=> 7,8-Dihydroxanthopterin + Formate + Glycolaldehyde (R11037, EC 1.13.11.81). Catalysed by 7,8-dihydroneopterin aldolase/epimerase/oxygenase: folB.
- 7,8-Dihydroneopterin <=> 7,8-Dihydromonapterin (R11073, EC 5.1.99.8). Catalysed by 7,8-dihydroneopterin aldolase/epimerase/oxygenase: folB.
- Tetrahydrofolate <=> THF-L-glutamate. ATP + Tetrahydrofolate + L-Glutamate <=> ADP + Orthophosphate + THF-L-glutamate (R00942, EC 6.3.2.17). Catalysed by dihydrofolate synthase / folylpolyglutamate synthase: P3F56_09580.
- 4a-Hydroxytetrahydrobiopterin => Dihydrobiopterin. 4a-Hydroxytetrahydrobiopterin <=> Dihydrobiopterin + H2O (R04734, EC 4.2.1.96). Catalysed by 4a-hydroxytetrahydrobiopterin dehydratase: P3F56_05040.
- Chorismate => 4-Amino-4-deoxychorismate. Chorismate + L-Glutamine <=> 4-Amino-4-deoxychorismate + L-Glutamate (R01716, EC 2.6.1.85). Catalysed by para-aminobenzoate synthetase: pabB (P3F56_05320).
- 4-Amino-4-deoxychorismate => 4-Aminobenzoate. 4-Amino-4-deoxychorismate <=> 4-Aminobenzoate + Pyruvate (R05553, EC 4.1.3.38). Catalysed by 4-amino-4-deoxychorismate lyase: P3F56_03130.
- THF-polyglutamate <=> THF-polyglutamate. ATP + THF-polyglutamate(n) + L-Glutamate <=> ADP + Orthophosphate + THF-polyglutamate(n+1) (R04241, EC 6.3.2.17). Catalysed by dihydrofolate synthase / folylpolyglutamate synthase: P3F56_09580.

[Compounds on the reference map, across all species]
GTP; Tetrahydrofolate; 5-Phospho-alpha-D-ribose 1-diphosphate; 4-Hydroxybenzoate; Chorismate; Glycolaldehyde; Dihydrobiopterin; Tetrahydrobiopterin; Dihydrofolate; Folate; 4-Aminobenzoate; Sepiapterin; Dihydropteroate; 5,6,7,8-Tetrahydromethanopterin; 6-(Hydroxymethyl)-7,8-dihydropterin; 2,5-Diamino-6-(5-phospho-D-ribosylamino)pyrimidin-4(3H)-one; Pyrimidodiazepine; 7,8-Dihydrobiopterin; THF-polyglutamate; 6-Pyruvoyltetrahydropterin; 6-Lactoyl-5,6,7,8-tetrahydropterin; 6-Hydroxymethyl-7,8-dihydropterin diphosphate; 7,8-Dihydroneopterin; 7,8-Dihydroneopterin 3'-triphosphate; Formamidopyrimidine nucleoside triphosphate; 2,5-Diaminopyrimidine nucleoside triphosphate; Molybdopterin; Dihydroneopterin phosphate; Neopterin; 7,8-Dihydromethanopterin; 2,5-Diamino-6-(5'-triphosphoryl-3',4'-trihydroxy-2'-oxopentyl)-amino-4-oxopyrimidine; Biopterin; THF-L-glutamate; 4-Amino-4-deoxychorismate; 4a-Hydroxytetrahydrobiopterin; 7-Cyano-7-carbaguanine; 7-Aminomethyl-7-carbaguanine; Molybdoenzyme molybdenum cofactor; Precursor Z; Tetrahydrosarcinapterin; Adenylated molybdopterin; Guanylyl molybdenum cofactor; 6-Carboxy-5,6,7,8-tetrahydropterin; 7-Carboxy-7-carbaguanine; L-threo-Tetrahydrobiopterin; 4-(beta-D-Ribofuranosyl)aniline 5'-phosphate; N-[(7,8-Dihydropterin-6-yl)methyl]-4-(beta-D-ribofuranosyl)aniline 5'-phosphate; 7,8-Dihydroneopterin 2'-phosphate; 7,8-Dihydroneopterin 2',3'-cyclic phosphate; 5,6,7,8-Tetrahydromonapterin; 7,8-Dihydromonapterin; 7,8-Dihydroxanthopterin; 7,8-Dihydromonapterin 3'-triphosphate; 4-(beta-D-Ribofuranosyl)phenol 5'-phosphate; (8S)-3',8-Cyclo-7,8-dihydroguanosine 5'-triphosphate; Cytidylyl molybdenum cofactor; Thio-molybdenum cofactor; 6-(1'-Hydroxy-2'-oxopropyl)-tetrahydropterin

[Modules complete in this genome]
- PreQ1 biosynthesis, GTP => 7-Aminomethyl-7-deazaguanine (M00988)

[Related pathways]
- Purine metabolism; Phenylalanine, tyrosine and tryptophan biosynthesis; One carbon pool by folate; Methane metabolism
